Oxidative Phosphorylation in an organism or community that the file does not name
Subsystem of SRR9274983.asm1 (Gibbons-Lab/2021_microbiome_course_data), a genome-scale metabolic model of an organism or community that the file does not name. It holds 13 reactions and 18 genes.
The model file names no subsystems; reactions are grouped by the subsystem or pathway that their identifiers have in BiGG, VMH, KEGG or MetaCyc, so a group may be only a fragment of its pathway.

- ADP [cytosol] + 4 H+ [periplasm] + Phosphate [cytosol] ⇌ ATP [cytosol] + H2O [cytosol] + 3 H+ [cytosol]. ATP synthase (four protons for one ATP) (periplasm) (EC 3.6.3.14), encoded by (k141_158_82 and k141_158_83 and k141_158_84) or (k141_158_82 and k141_158_84 and k141_158_88) or (k141_158_82 and k141_158_83 and k141_158_84 and k141_158_88).
- ATP [cytosol] + Calcium [extracellular space] + H2O [cytosol] → ADP [cytosol] + Calcium [cytosol] + H+ [cytosol] + Phosphate [cytosol]. Calcium transport via ABC system (EC 3.6.3.8), encoded by k141_112_1 or k141_172_6.
- 2 H+ [cytosol] + Menaquinol 8 [cytosol] + 0.5 O2 [cytosol] → H2O [cytosol] + 2 H+ [periplasm] + Menaquinone 8 [cytosol]. Cytochrome oxidase bd (menaquinol-8: 2 protons) (periplasm), encoded by k141_125_1 and k141_156_26.
- H+ + NADH + Ubiquinone-8 → NAD+ + Ubiquinol-8 in the cytosol. NADH dehydrogenase (ubiquinone-8 ), encoded by k141_108_41.
- H+ + NADPH + Ubiquinone-8 → NADP+ + Ubiquinol-8 in the cytosol. NADPH Quinone Reductase (Ubiquinone-8), encoded by k141_108_41.
- NAD+ + NADPH → NADH + NADP+ in the cytosol. NAD transhydrogenase (EC 1.6.1.1, 1.6.1.2, 1.6.1.3), encoded by k141_132_62 or (k141_132_62 and k141_132_64) or (k141_132_62 and k141_132_63 and k141_132_64).
- ATP + Phosphate → ADP + Diphosphate in the cytosol. Polyphosphate kinase, encoded by k141_105_19 or k141_116_33.
- ATP + Diphosphate → ADP + Inorganic triphosphate in the cytosol. Polyphosphate kinase, encoded by k141_105_19 or k141_116_33.
- FADH2 + Ubiquinone-8 → FAD + Ubiquinol-8 in the cytosol. Succinate dehyrdogenase, encoded by k141_172_111.
- Ubiquinone-8 + Succinate → Fumarate + Ubiquinol-8 in the cytosol. Succinate dehydrogenase (irreversible), encoded by k141_172_111.
- Ubiquinol-8 [cytosol] + Tetrathionate [periplasm] → 2 H+ [periplasm] + Ubiquinone-8 [cytosol] + 2 Thiosulfate [periplasm]. Tetrathionate Dehydrogenase ubiquinone 8  periplasm, no gene assigned.
- 2 H+ [periplasm] + NADH [cytosol] + NADP+ [cytosol] → 2 H+ [cytosol] + NAD+ [cytosol] + NADPH [cytosol]. NAD(P) transhydrogenase (periplasm) (EC 1.6.1.1), encoded by k141_132_62 and k141_132_64.
- H+ + NADPH + Oxidized thioredoxin → NADP+ + Reduced thioredoxin in the cytosol. Thioredoxin reductase (NADPH) (EC 1.6.4.5, 1.8.1.9), encoded by k141_112_31 or k141_120_6 or k141_64_13 or (k141_112_31 and k141_120_6).